Purine metabolism in Lactobacillus helveticus
Subsystem of 1587.750 (emmamglass/ProbioticsAndWomensHealth), a genome-scale metabolic model of Lactobacillus helveticus. It holds 73 reactions and 83 genes.
The model file names no subsystems; reactions are grouped by the subsystem or pathway that their identifiers have in BiGG, VMH, KEGG or MetaCyc, so a group may be only a fragment of its pathway.
Identifiers like aba:Acid345_2395 are KEGG genes, often of other species, which seem to stand in for this genome's matching genes.

1. Adenylate Cyclase, Nucleus (rxn35429_c), EC 4.6.1.1
   ATP => cAMP + PPi + H+  (cytosol)
   Genes: aba:Acid345_2395 or ter:Tery_3412 or lfs:HFV01_24045 or arp:NIES39_E02730

2. Adenosine 3',5'-Phosphate 5'-Nucleotidohydrolase, Nucleus (rxn35432_c), EC 3.1.4.17, 3.1.4.53
   H2O + cAMP => AMP + H+  (cytosol)
   Genes: fsy:FsymDg_3445 or eio:H9L01_08020 or vam:C4F17_12665

3. Guanylate Cyclase, Nucleus (rxn35443_c), EC 4.6.1.1, 4.6.1.2
   GTP => cGMP + PPi + H+  (cytosol)
   Genes: aba:Acid345_2395 or ter:Tery_3412 or lfs:HFV01_24045 or arp:NIES39_E02730

4. 3.6.4.9-RXN (rxn38233_c), EC 3.6.1.15, 3.6.1.3, 3.6.1.5
   H2O + ATP => ADP + Phosphate + H+  (cytosol)
   Genes: saf:SULAZ_1426 or chrz:CO230_01125 or pcay:FRD00_03715 or cfm:BJL90_02685 or lhr:R0052_11900 or carg:RSJ17_13455 or bcad:DBX24_08230 or scx:AS200_14840 or tbi:Tbis_2120

5. Adenylokinase (rxn27685_c), EC 2.7.4.3
   ATP + AMP + H+ <=> 2 ADP  (cytosol)
   Genes: nid:NPIRD3C_1963 or lhe:lhv_0333

6. Gtp Diphosphokinase (rxn33193_c), EC 2.7.6.5
   ATP + GTP <=> Guanosine 5'-triphosphate,3'-diphosphate + AMP + 2 H+  (cytosol)
   Genes: lai:LAC30SC_07970 or lhr:R0052_06910 or lhr:R0052_08505

7. Guanosine-5'-Triphosphate,3'-Diphosphate Pyrophosphatase (rxn33412_c), EC 3.6.1.11, 3.6.1.40
   H2O + Guanosine 5'-triphosphate,3'-diphosphate => Phosphate + H+ + Guanosine 3',5'-bis(diphosphate)  (cytosol)
   Genes: tav:G4V39_10830

8. Guanosine-3',5'-bis(diphosphate) 3'-pyrophosphohydrolase (rxn33062_c), EC 3.1.7.2
   Guanosine 3',5'-bis(diphosphate) + H2O => PPi + GDP  (cytosol)
   Genes: lhr:R0052_06910

9. Adp-Ribose Pyrophosphatase (rxn28560_c), EC 3.6.1.-, 3.6.1.13, 3.6.1.21
   ADPribose + H2O => AMP + 2 H+ + ribose-5-phosphate  (cytosol)
   Genes: lhr:R0052_07595 or rus:RBI_I02057

10. Glutamine Ribosylpyrophosphate 5-Phosphate Amidotransferase (rxn28100_c), EC 2.4.2.14
   H2O + L-Glutamine + PRPP => 5-Phosphoribosylamine + PPi + L-Glutamate + H+  (cytosol)
   Genes: lhr:R0052_03270

11. Phosphoribosylglycinamide Synthetase (rxn27916_c), EC 6.3.4.13
   ATP + Glycine + 5-Phosphoribosylamine => ADP + Phosphate + H+ + GAR  (cytosol)
   Genes: lhr:R0052_03290

12. Phosphoribosylglycinamide Formyltransferase (rxn32750_c), EC 2.1.2.2
   10-Formyltetrahydrofolate + GAR <=> H+ + Tetrahydrofolate + N-Formyl-GAR  (cytosol)
   Genes: lhr:R0052_03280

13. 10-Formyltetrahydrofolate:5'-phosphoribosyl-5-amino-4- (rxn27692_c), EC 2.1.2.3
   AICAR + 10-Formyltetrahydrofolate <=> FAICAR + Tetrahydrofolate  (cytosol)
   Genes: lhr:R0052_03285

14. IMP 1,2-hydrolase (decyclizing) (rxn30710_c), EC 2.1.2.3, 3.5.4.10
   FAICAR => H2O + IMP  (cytosol)
   Genes: lhr:R0052_03285

15. 5'-AMP nucleotidase (rxn30907_c), EC 3.1.3.5, 3.1.3.99
   H2O + IMP <=> Phosphate + Inosine  (cytosol)
   Genes: bwh:A9C19_02915 or fpla:A4U99_16375 or lhr:R0052_03845 or bih:BIP78_1623 or lhr:R0052_06030 or lhl:LBHH_1007

16. Inosinase (rxn37600_c), EC 3.2.2.1, 3.2.2.2
   Inosine + H2O <=> HYXN + beta-D-Ribofuranose  (cytosol)
   Genes: lac:LBA0591 or lhl:LBHH_1242

17. Hypoxanthine Phosphoribosyltransferase (rxn32969_c), EC 2.4.2.8
   HYXN + PRPP => IMP + PPi + H+  (cytosol)
   Genes: lhr:R0052_05885 or lhr:R0052_08720

18. ADENYLOSUCCINATE-SYNTHASE-RXN (rxn27686_c), EC 6.3.4.4
   GTP + L-Aspartate + IMP => Adenylosuccinate + Phosphate + GDP + 2 H+  (cytosol)
   Genes: lhr:R0052_11425

19. 6-N-(1,2-dicarboxyethyl)AMP AMP-lyase (rxn27708_c), EC 4.3.2.2
   Adenylosuccinate <=> AMP + Fumarate  (cytosol)
   Genes: lhr:R0052_11420

20. 6-N-(1,2-Dicarboxyethyl)Amp Amp-Lyase (rxn35698_c), EC 4.3.2.2
   SAICAR <=> Fumarate + AICAR  (cytosol)
   Genes: lhr:R0052_11420

21. IMP dehydrogenase (rxn27944_c), EC 1.1.1.205
   H2O + NAD + IMP <=> NADH + H+ + XMP  (cytosol)
   Genes: shj:SHELI_v1c08190 or lhr:R0052_01140

22. Gmp Synthetase (rxn27919_c), EC 6.3.4.1, 6.3.5.2
   XMP + ATP + NH3 => GMP + PPi + AMP + 3 H+  (cytosol)
   Genes: caq:IM40_06665 or lhr:R0052_01385

23. 5'-AMP nucleotidase (rxn30908_c), EC 3.1.3.5
   H2O + GMP <=> Phosphate + Guanosine  (cytosol)
   Genes: bwh:A9C19_02915 or fpla:A4U99_16375 or lhr:R0052_03845 or bih:BIP78_1623 or lhr:R0052_06030 or lhl:LBHH_1007

24. Guanosine ribohydrolase (rxn15229_c), EC 3.2.2.1
   Guanosine + H2O <=> Guanine + beta-D-Ribofuranose  (cytosol)
   Genes: lac:LBA0591 or lhl:LBHH_1242

25. Diphosphate 5-Phospho-Alpha-D-Ribosyltransferase (rxn32386_c), EC 2.4.2.22, 2.4.2.7, 2.4.2.8
   Guanine + PRPP => PPi + H+ + GMP  (cytosol)
   Genes: lhr:R0052_05885 or lhr:R0052_04865 or lhr:R0052_08720 or syf:Synpcc7942_2454 or tko:TK1489 or lhl:LBHH_1893 or lhr:R0052_01355

26. Guanylate Kinase (rxn32176_c), EC 2.7.4.8
   ATP + H+ + GMP <=> ADP + GDP  (cytosol)
   Genes: lhr:R0052_04450 or lhr:R0052_10320

27. Inosine-5'-Phosphate:Nadp+ Oxidoreductase (Aminating) (rxn00837_c), EC 1.6.6.8, 1.7.1.7
   NADPH + 2 H+ + GMP => NADP + NH3 + IMP  (cytosol)
   Genes: lhl:LBHH_1957

28. Guanine Deaminase (rxn33256_c), EC 3.5.4.3
   H2O + H+ + Guanine => NH3 + XAN  (cytosol)
   Genes: rru:Rru_A0650

29. Xmp:Pyrophosphate Phosphoribosyltransferase (rxn33365_c), EC 2.4.2.22, 2.4.2.8
   XAN + PRPP => PPi + H+ + XMP  (cytosol)
   Genes: lhr:R0052_05885 or lhr:R0052_08720 or lhr:R0052_01355

30. GMP synthase (rxn38134_c), EC 6.3.5.2
   H2O + ATP + L-Glutamine + XMP => PPi + AMP + L-Glutamate + 3 H+ + GMP  (cytosol)
   Genes: caq:IM40_06665 or lhr:R0052_01385

31. Xanthosine 5'-Phosphate Phosphohydrolase (rxn33762_c), EC 3.1.3.5
   H2O + XMP => Phosphate + Xanthosine  (cytosol)
   Genes: bwh:A9C19_02915 or fpla:A4U99_16375 or lhr:R0052_03845 or bih:BIP78_1623 or lhr:R0052_06030 or lhl:LBHH_1007

32. RXN0-363 (rxn32246_c), EC 3.2.2.1, 3.2.2.8
   Xanthosine + H2O <=> D-Ribose + XAN  (cytosol)
   Genes: lac:LBA0591 or lhl:LBHH_1242

33. N-Ribosyladenine Ribohydrolase (rxn37586_c), EC 3.2.2.1, 3.2.2.7
   Adenosine + H2O <=> Adenine + beta-D-Ribofuranose  (cytosol)
   Genes: lac:LBA0591 or lhl:LBHH_1242

34. ADENPRIBOSYLTRAN-RXN (rxn38024_c), EC 2.4.2.7, 2.4.2.8
   PRPP + Adenine => PPi + AMP + H+  (cytosol)
   Genes: lhr:R0052_05885 or lhr:R0052_04865 or lhr:R0052_08720 or syf:Synpcc7942_2454 or tko:TK1489 or lhl:LBHH_1893

35. Adenosine Deaminase (rxn31942_c), EC 3.5.4.4
   H2O + H+ + Adenosine <=> NH3 + Inosine  (cytosol)
   Genes: lhr:R0052_09635

36. Phosphoribosylformylglycinamidine Synthase (rxn32174_c), EC 6.3.5.3
   H2O + ATP + L-Glutamine + N-Formyl-GAR => 5'-Phosphoribosylformylglycinamidine + ADP + Phosphate + L-Glutamate + H+  (cytosol)
   Genes: tnr:Thena_1233 or taci:TDSAC_1210

37. Phosphoribosylformylglycinamidine Cyclo-Ligase (rxn32851_c), EC 6.3.3.1
   ATP + 5'-Phosphoribosylformylglycinamidine <=> AIR + ADP + Phosphate + H+  (cytosol)
   Genes: lhr:R0052_03275

38. 5-Amino-1-(5-Phospho-D-Ribosyl)Imidazole:Carbon-Dioxide Ligase (Adp-Forming) (rxn05114_c), EC 6.3.4.18
   ATP + H2CO3 + AIR => 5-phosphoribosyl-5-carboxyaminoimidazole + ADP + Phosphate + 2 H+  (cytosol)
   Genes: lhr:R0052_03245

39. 5'-Nucleotidase (rxn31973_c), EC 3.1.3.5
   H2O + AMP => Phosphate + Adenosine  (cytosol)
   Genes: bwh:A9C19_02915 or fpla:A4U99_16375 or lhr:R0052_03845 or bih:BIP78_1623 or lhr:R0052_06030 or lhl:LBHH_1007

40. 2'-Deoxyguanosine 5'-diphosphate:oxidized-thioredoxin (rxn30429_c), EC 1.17.4.1
   GDP + trdrd <=> H2O + dGDP + trdox  (cytosol)
   Genes: lhl:LBHH_1881 or pzi:CWO85_01355 or lhr:R0052_10890

41. Dgmp Phosphotransferase (rxn32939_c), EC 2.7.4.12, 2.7.4.8
   ATP + H+ + dGMP <=> ADP + dGDP  (cytosol)
   Genes: lhr:R0052_04450 or lhr:R0052_10320

42. dATP:pyruvate O2-phosphotransferase (rxn35430_c), EC 2.7.1.40
   Phosphoenolpyruvate + H+ + dGDP <=> Pyruvate + dGTP  (cytosol)
   Genes: lhr:R0052_06780

43. GTP:pyruvate 2-O-phosphotransferase (rxn35442_c), EC 2.7.1.40
   GDP + Phosphoenolpyruvate + H+ <=> Pyruvate + GTP  (cytosol)
   Genes: lhr:R0052_06780

44. dATP:pyruvate 2-O-phosphotransferase (rxn35439_c), EC 2.7.1.40
   Phosphoenolpyruvate + H+ + dADP <=> Pyruvate + dATP  (cytosol)
   Genes: lhr:R0052_06780

45. 2'-Deoxyadenosine 5'-Triphosphate:Oxydized-Thioredoxin 2'-Oxidoreductase (rxn05232_c), EC 1.17.4.2
   ATP + trdrd <=> H2O + dATP + trdox  (cytosol)
   Genes: lhr:R0052_00325

46. 2'-Deoxyadenosine 5'-diphosphate:oxidized-thioredoxin (rxn30428_c), EC 1.17.4.1
   ADP + trdrd <=> H2O + dADP + trdox  (cytosol)
   Genes: lhl:LBHH_1881 or pzi:CWO85_01355 or lhr:R0052_10890

47. Atp:Damp Phosphotransferase (rxn32473_c), EC 2.7.4.11, 2.7.4.3
   ATP + H+ + dAMP <=> dADP + ADP  (cytosol)
   Genes: nid:NPIRD3C_1963 or lhe:lhv_0333

48. 2'-Deoxyguanosine 5'-Triphosphate:Oxydized-Thioredoxin 2'-Oxidoreductase (rxn05234_c), EC 1.17.4.2
   GTP + trdrd <=> H2O + dGTP + trdox  (cytosol)
   Genes: lhr:R0052_00325

49. dGTP triphosphohydrolase (rxn01352_c), EC 3.1.5.1
   H2O + dGTP <=> Triphosphate + Deoxyguanosine + H+  (cytosol)
   Genes: aoi:AORI_4961

50. 2'-Deoxyguanosine 5'-triphosphate diphosphohydrolase (rxn32974_c), EC 3.6.1.-, 3.6.1.19
   H2O + dGTP => PPi + 2 H+ + dGMP  (cytosol)
   Genes: lhl:LBHH_0407 or lhr:R0052_06240

51. 2'-Deoxyguanosine 5'-monophosphate phosphohydrolase (rxn32378_c), EC 3.1.3.5
   dGMP + H2O => Deoxyguanosine + Phosphate  (cytosol)
   Genes: mana:MAMMFC1_01844 or bwh:A9C19_02915 or fpla:A4U99_16375 or lhr:R0052_03845 or bih:BIP78_1623 or lhr:R0052_06030 or lhl:LBHH_1007

52. 2'-Deoxyinosine-5'-triphosphate pyrophosphohydrolase (rxn02518_c), EC 3.6.1.-, 3.6.1.19
   dITP + H2O => dIMP + PPi + 2 H+  (cytosol)
   Genes: lhl:LBHH_0407 or lhr:R0052_06240

53. GTP diphosphohydrolase (diphosphate-forming) (rxn33568_c), EC 3.6.1.19, 3.6.1.8
   H2O + GTP => PPi + 2 H+ + GMP  (cytosol)
   Genes: lhl:LBHH_0407 or lhr:R0052_06240

54. Inosine 5'-triphosphate pyrophosphohydrolase (rxn32148_c), EC 3.6.1.-, 3.6.1.19, 3.6.1.8
   H2O + ITP => PPi + 2 H+ + IMP  (cytosol)
   Genes: lhl:LBHH_0407 or lhr:R0052_06240

55. Sulfate Adenylyltransferase (rxn33490_c), EC 2.7.7.4
   PPi + APS => Sulfate + ATP  (cytosol)
   Genes: bomb:GT348_07960 or rpe:RPE_1761 or brs:S23_10390 or cad:Curi_c25190 or rbc:BN938_2741 or cpas:Clopa_4340

56. Adenylylsulfate Kinase (rxn27688_c), EC 2.7.1.25
   ATP + APS <=> ADP + 3-phosphoadenylylsulfate + H+  (cytosol)
   Genes: bomb:GT348_07960 or rpe:RPE_1761 or brs:S23_10390 or cad:Curi_c25190 or cpas:Clopa_4340

57. ATP:carbamate phosphotransferase (rxn37674_c), EC 2.7.2.2
   ADP + 2 H+ + Carbamoylphosphate => ATP + CO2 + NH3  (cytosol)
   Genes: lhr:R0052_04925

58. APS:ATP adenylyltransferase (rxn35431_c), EC 2.7.7.53
   ATP + APS => AppppA + Sulfate + H+  (cytosol)
   Genes: pyn:PNA2_1521 or ocn:CUC15_19120

59. P1,P4-Bis(5'-Adenosyl)-Tetraphosphate Adenylohydrolase (rxn00133_c), EC 3.6.1.17, 3.6.1.61
   H2O + AppppA <=> ATP + AMP + H+  (cytosol)
   Genes: lhr:R0052_09395

60. ADP:ATP adenylyltransferase (rxn35428_c), EC 2.7.7.53
   ATP + ADP => Phosphate + H+ + AppppA  (cytosol)
   Genes: pyn:PNA2_1521 or ocn:CUC15_19120

61. 1-(5'-Phosphoribosyl)-5-Amino-4-Imidazolecarboxamide:Pyrophosphate Phosphoribosyltransferase (rxn03039_c), EC 2.4.2.7
   5-Amino-4-imidazolecarboxyamide + PRPP => AICAR + PPi + H+  (cytosol)
   Genes: lhr:R0052_04865 or syf:Synpcc7942_2454 or tko:TK1489 or lhl:LBHH_1893

62. P1,P4-Bis(5'-nucleosyl)-tetraphosphate nucleotidohydrolase (rxn02020_c), EC 3.6.1.17
   XppppX + H2O => H+ + XMP + XTP  (cytosol)
   Genes: lhr:R0052_09395

63. XTP pyrophosphohydrolase (rxn01962_c), EC 3.6.1.-, 3.6.1.19, 3.6.1.66
   XTP + H2O => PPi + 2 H+ + XMP  (cytosol)
   Genes: lhl:LBHH_0407 or lhr:R0052_06240

64. Bis(5'-Nucleosyl)-Tetraphosphatase (Asymmetrical) (rxn32324_c), EC 3.6.1.17
   GppppG + H2O => GTP + H+ + GMP  (cytosol)
   Genes: lhr:R0052_09395

65. 5-carboxyamino-1-(5-phospho-D-ribosyl)imidazole carboxymutase (rxn05115_c), EC 5.4.99.18
   5'-Phosphoribosyl-4-carboxy-5-aminoimidazole => H+ + 5-phosphoribosyl-5-carboxyaminoimidazole  (cytosol)
   Genes: lhl:LBHH_0534

66. Phosphoribosylaminoimidazole-Succinocarboxamide Synthetase (rxn37546_c), EC 6.3.2.6
   ATP + L-Aspartate + 5'-Phosphoribosyl-4-carboxy-5-aminoimidazole => SAICAR + ADP + Phosphate + 2 H+  (cytosol)
   Genes: lhr:R0052_03250 or pra:PALO_01055

67. 2',3'-Cyclic GMP 3'-nucleotidohydrolase (rxn19339_c), EC 3.1.4.16
   2',3'-Cyclic GMP + H2O <=> Gp + H+  (cytosol)
   Genes: lhr:R0052_06800

68. 3'-nucleotidase (GMP) (rxn17765_c), EC 3.1.3.6
   H2O + Gp => Phosphate + Guanosine  (cytosol)
   Genes: lhr:R0052_06800

69. 2',3'-Cyclic AMP 3'-nucleotidohydrolase (rxn19338_c), EC 3.1.4.16
   2',3'-Cyclic AMP + H2O <=> 3'-AMP + H+  (cytosol)
   Genes: lhr:R0052_06800

70. 3'-Adenosine monophosphate phosphohydrolase (rxn17763_c), EC 3.1.3.6
   H2O + 3'-AMP => Phosphate + Adenosine  (cytosol)
   Genes: lhr:R0052_06800

71. 2'-Deoxyadenosine 5'-monophosphate phosphohydrolase (rxn33474_c), EC 3.1.3.5
   dAMP + H2O => Deoxyadenosine + Phosphate  (cytosol)
   Genes: mana:MAMMFC1_01844 or bwh:A9C19_02915 or fpla:A4U99_16375 or lhr:R0052_03845 or bih:BIP78_1623 or lhr:R0052_06030 or lhl:LBHH_1007

72. ATP:deoxyadenosine 5'-phosphotransferase (rxn01508_c), EC 2.7.1.76
   ATP + Deoxyadenosine <=> ADP + H+ + dAMP  (cytosol)
   Genes: ldb:Ldb2196 or lhr:R0052_11810

73. Deoxyadenosine Aminohydrolase (rxn32204_c), EC 3.5.4.4
   H2O + H+ + Deoxyadenosine <=> Deoxyinosine + NH3  (cytosol)
   Genes: lhr:R0052_09635